KBase model GCF_000164695.2: Valine, leucine and isoleucine biosynthesis
Organism: Rothia dentocariosa ATCC 17931
8 reactions and 6 genes.
The model file names no subsystems; reactions are grouped by the subsystem or pathway that their identifiers have in BiGG, VMH, KEGG or MetaCyc, so a group may be only a fragment of its pathway.

reaction | equation | compartment | EC | gene rule | PMID
acetyl-CoA:3-methyl-2-oxobutanoate C-acetyltransferase (thioester-hydrolysing, carboxymethyl-forming) | H2O + Acetyl-CoA + 3-Methyl-2-oxobutanoate -> CoA + H+ + 2-Isopropylmalate | cytosol | 2.3.3.13, 4.1.3.12 | leuA [HMPREF0733_RS09370] | -
2-Isopropylmalate hydro-lyase | 2-Isopropylmalate <-> H2O + 2-Isopropylmaleate | cytosol | 4.2.1.33 | leuD [HMPREF0733_RS10280] or leuC [HMPREF0733_RS10285] or (leuC [HMPREF0733_RS10285] and leuD [HMPREF0733_RS10280]) | -
3-Isopropylmalate hydro-lyase | 3-Isopropylmalate <-> H2O + 2-Isopropylmaleate | cytosol | 4.2.1.33 | leuD [HMPREF0733_RS10280] or leuC [HMPREF0733_RS10285] or (leuC [HMPREF0733_RS10285] and leuD [HMPREF0733_RS10280]) | -
(S)-2-Aceto-2-hydroxybutanoate:NADP+ oxidoreductase (isomerizing) | 2-Aceto-2-hydroxybutanoate <-> (R)-3-Hydroxy-3-methyl-2-oxopentanoate | cytosol | 1.1.1.86, 5.4.99.3 | ilvC [HMPREF0733_RS10550] | -
(R)-2,3-Dihydroxy-3-methylpentanoate:NADP+ oxidoreductase (isomerizing) | NADP + 2,3-Dihydroxy-3-methylvalerate <-> NADPH + H+ + (R)-3-Hydroxy-3-methyl-2-oxopentanoate | cytosol | 1.1.1.86 | ilvC [HMPREF0733_RS10550] | -
3-Isopropylmalate:NAD+ oxidoreductase | NAD + 3-Isopropylmalate <-> NADH + H+ + 2-isopropyl-3-oxosuccinate | cytosol | 1.1.1.85 | HMPREF0733_RS10500 | -
(R)-2,3-Dihydroxy-3-methylpentanoate hydro-lyase | 2,3-Dihydroxy-3-methylvalerate -> H2O + 3MOP | cytosol | 4.2.1.9 | ilvD [HMPREF0733_RS05590] | -
(R)-2,3-Dihydroxy-3-methylbutanoate:NADP+ oxidoreductase (isomerizing) | NADP + 2,3-Dihydroxy-isovalerate <-> NADPH + H+ + 2-Oxo-3-hydroxyisovalerate | cytosol | 1.1.1.86 | ilvC [HMPREF0733_RS10550] | -

Genes: leuA, ilvC, leuD, leuC, HMPREF0733_RS10500, ilvD